A KEGG organism pathway
Organism: Porphyrobacter sp. YT40 (Prokaryotes > Bacteria > Alphaproteobacteria > Porphyrobacter)
The steps and any description are KEGG's general ones. This genome's genes are matched to them by orthology.

## Reactions
  alpha-Aminopropiononitrile => Alanine. alpha-Aminopropiononitrile + 2 H2O <=> Alanine + Ammonia (R03542, EC 3.5.5.1). Catalysed by nitrilase: E2E27_10135.
  gamma-Amino-gamma-cyanobutanoate => Glutamate. gamma-Amino-gamma-cyanobutanoate + 2 H2O <=> Glutamate + Ammonia (R01887, EC 3.5.5.1). Catalysed by nitrilase: E2E27_10135.
  L-Asparagine => L-Aspartate. L-Asparagine + H2O <=> L-Aspartate + Ammonia (R00485, EC 3.5.1.1). Catalysed by L-asparaginase: E2E27_15105; L-asparaginase / beta-aspartyl-peptidase: E2E27_00830, E2E27_04555.
  3-Cyano-L-alanine => gamma-Glutamyl-beta-cyanoalanine. 3-Cyano-L-alanine + L-Glutamate <=> gamma-Glutamyl-beta-cyanoalanine + H2O (R03970, EC 2.3.2.2). Catalysed by gamma-glutamyltranspeptidase / glutathione hydrolase: ggt (E2E27_03920).
  3-Aminopropiononitrile => gamma-Glutamyl-beta-aminopropiononitrile. 3-Aminopropiononitrile + L-Glutamate <=> gamma-Glutamyl-beta-aminopropiononitrile + H2O (R03971, EC 2.3.2.2). Catalysed by gamma-glutamyltranspeptidase / glutathione hydrolase: ggt.
  Dhurrin => (S)-4-Hydroxymandelonitrile. Dhurrin + H2O <=> (S)-4-Hydroxymandelonitrile + beta-D-Glucose (R10035, EC 3.2.1.21). Catalysed by beta-glucosidase: E2E27_07720, E2E27_07725, E2E27_07790, E2E27_09205, bglX (E2E27_16455).
  Glycine <=> L-Serine. 5,10-Methylenetetrahydrofolate + Glycine + H2O <=> Tetrahydrofolate + L-Serine (R00945, EC 2.1.2.1). Catalysed by glycine hydroxymethyltransferase: E2E27_12355.
  Prunasin => Mandelonitrile. Prunasin + H2O <=> Mandelonitrile + D-Glucose (R02558, EC 3.2.1.21). Catalysed by beta-glucosidase: E2E27_07720, E2E27_07725, E2E27_07790, E2E27_09205, bglX.
  Amygdalin => Prunasin. Prunasin + D-Glucose <=> Amygdalin + H2O (R02985, EC 3.2.1.21). Catalysed by beta-glucosidase: E2E27_07720, E2E27_07725, E2E27_07790, E2E27_09205, bglX.
  Lotaustralin => (2R)-2-Hydroxy-2-methylbutanenitrile. Lotaustralin + H2O <=> (2R)-2-Hydroxy-2-methylbutanenitrile + beta-D-Glucose (R10039, EC 3.2.1.21). Catalysed by beta-glucosidase: E2E27_07720, E2E27_07725, E2E27_07790, E2E27_09205, bglX.
  Linamarin => Acetone cyanohydrin. Linamarin + H2O <=> Acetone cyanohydrin + beta-D-Glucose (R10040, EC 3.2.1.21). Catalysed by beta-glucosidase: E2E27_07720, E2E27_07725, E2E27_07790, E2E27_09205, bglX.

The pathway described above: Cyanoamino acid metabolism - Porphyrobacter sp. YT40
KEGG pathway pot00460
Class: Metabolism > Metabolism of other amino acids
